A KEGG organism pathway
Organism: Leptospira borgpetersenii JB197 (Prokaryotes > Bacteria > Spirochaetota > Leptospira)
Projected from a reference pathway through KEGG orthologs, so not all of it need apply to this organism.

Reactions:
3-Cyano-L-alanine => gamma-Glutamyl-beta-cyanoalanine. 3-Cyano-L-alanine + L-Glutamate <=> gamma-Glutamyl-beta-cyanoalanine + H2O (R03970, EC 2.3.2.2). Catalysed by gamma-glutamyltranspeptidase / glutathione hydrolase: ggt (LBJ_1904).
3-Aminopropiononitrile => gamma-Glutamyl-beta-aminopropiononitrile. 3-Aminopropiononitrile + L-Glutamate <=> gamma-Glutamyl-beta-aminopropiononitrile + H2O (R03971, EC 2.3.2.2). Catalysed by gamma-glutamyltranspeptidase / glutathione hydrolase: ggt.
Glycine <=> L-Serine. 5,10-Methylenetetrahydrofolate + Glycine + H2O <=> Tetrahydrofolate + L-Serine (R00945, EC 2.1.2.1). Catalysed by glycine hydroxymethyltransferase: glyA (LBJ_2130).

The pathway described above: Cyanoamino acid metabolism - Leptospira borgpetersenii JB197
KEGG pathway lbj00460
Class: Metabolism > Metabolism of other amino acids
